AGORA2 Enterococcus faecium E1904: Exchange/demand reaction
Organism: Enterococcus faecium E1904
163 reactions and 114 genes.

- ATP + H2O → ADP + H+ + phosphate in the cytosol. Demand for ATP, Cytosolic, no gene assigned.
- → DNA replication in the cytosol. DNA replication, encoded by OK7_RS17085 and OK7_RS12250 and OK7_RS22310 and OK7_RS22285 and OK7_RS12265 and OK7_RS09360 and OK7_RS09315 and OK7_RS17090 and OK7_RS08830 and OK7_RS09600 and (OK7_RS13010 or OK7_RS12995 or OK7_RS17340) and OK7_RS09530 and OK7_RS12235 and OK7_RS12260 and (OK7_RS20335 or OK7_RS16765) and OK7_RS21735 and unknown gene and OK7_RS09595 and unknown gene and OK7_RS09635 and OK7_RS18455 and OK7_RS09310 and OK7_RS12245.
- → Protein biosynthesis in the cytosol. Protein biosynthesis, encoded by OK7_RS18595 and OK7_RS22220 and OK7_RS21515 and OK7_RS16700 and OK7_RS20360 and OK7_RS22450 and OK7_RS08650 and OK7_RS21530 and OK7_RS10385 and OK7_RS20300 and OK7_RS12695 and OK7_RS08310 and OK7_RS21855 and OK7_RS18295 and OK7_RS17105 and OK7_RS21565 and OK7_RS17890 and OK7_RS21520 and OK7_RS12230 and OK7_RS18465 and (OK7_RS10210 or OK7_RS16570) and OK7_RS17100 and OK7_RS21535 and OK7_RS10160 and OK7_RS21540 and OK7_RS08655 and OK7_RS11140 and OK7_RS20845 and OK7_RS17095 and OK7_RS18570 and OK7_RS08660 and OK7_RS21605 and OK7_RS12240 and OK7_RS21555 and OK7_RS21460 and OK7_RS21505 and OK7_RS22060 and OK7_RS13245 and OK7_RS12220 and OK7_RS10390 and OK7_RS16725 and OK7_RS21480 and OK7_RS21510 and OK7_RS10840 and unknown gene and OK7_RS08825 and OK7_RS21545 and OK7_RS22440 and OK7_RS10165 and OK7_RS13240 and OK7_RS21575 and OK7_RS21485 and OK7_RS19750 and OK7_RS21570 and OK7_RS21465 and OK7_RS13305 and OK7_RS12885 and OK7_RS12030 and OK7_RS21600 and OK7_RS21580 and OK7_RS12910 and OK7_RS21495 and OK7_RS12340 and (OK7_RS21550 or OK7_RS12165) and OK7_RS21560 and OK7_RS12690 and OK7_RS17895 and OK7_RS21610 and OK7_RS10170 and OK7_RS21525 and OK7_RS21620 and OK7_RS21675 and OK7_RS12270 and OK7_RS21500 and OK7_RS18285 and OK7_RS18900 and OK7_RS21490.
- → RNA transcription in the cytosol. RNA transcription, encoded by unknown gene and OK7_RS16775 and OK7_RS12275 and OK7_RS12905 and OK7_RS13135 and unknown gene and OK7_RS13140 and (OK7_RS17795 or OK7_RS15535) and OK7_RS09455 and OK7_RS21615 and OK7_RS09630 and OK7_RS17800 and OK7_RS21730.
Boundary reactions, cytosol, leaves the system: 2-(Hydroxymethyl)phenol; 4-Hydroxy-benzyl alcohol; 5-deoxyribose; Hydroquinone; Sodium; teichuronic acid (GlcA + GalNac, 45 repeating unit).
Boundary reactions, cytosol, both ways: 4,5-dihydroxy-2,3-pentanedione; Produced biomass; Peptidoglycan polymer (n-1 subunits).
Boundary reactions, extracellular space, both ways: 1,2-Diacyl-sn-glycerol (dioctadecanoyl, n-C18:0); 1,5-Diaminopentane; 2-Oxobutanoate; L-dopa; 4-Aminobutanoate; 4-Amino-5-hydroxymethyl-2-methylpyrimidine; 7-Aminoclonazepam; chenodeoxycholate; Acetate; Acetaldehyde; N-acetyl-D-glucosamine; (R)-Acetoin; Adenosine; Adenosylcobalamin; D-alanine; L-alanine; L-alanyl-L-aspartate; L-alanyl-L-glutamine; L-alanyl-L-glutamate; L-alanylglycine; L-alanyl-L-histidine; L-alanyl-L-leucine; L-alanyl-L-threonine; 7-Amino Nitrozepam; L-arabinose; Arabinotriose; Arbutin; L-arginine; Arsenobetaine; Biotin; calcium(2+); Cadmium; cellobiose; L-cysteinylglycine; Chloramphenicol; Choline; Cholate; Choline sulfate; Chloride; Carbon dioxide; Co2+; L-Carnitine; crotonobetaine; Cu2+; Clonazepam; Gemcitabine; 2,2-Difluorodeoxyuridine; glycochenodeoxycholate; Dopamine; 2-deoxy-D-ribose; Ethanol; Fe2+; Fe3+; Ferrichrome; Folate; Formate; D-Fructose; Fumarate; D-Galactose; galactitol; D-Glucosamine; gamma-butyrobetaine; glycocholate; D-glucose; L-glutamine; L-glutamate; Glycine; Glycyl-L-asparagine; Glycyl-L-aspartate; glycine betaine; Glycerol; Gly-Cys; Glycyl-L-glutamine; Glycyl-L-glutamate; Glycylleucine; Glycyl-L-methionine; Glycylphenylalanine; Glycylproline; Glycyl-L-tyrosine; proton; Water; Hg2+; L-histidine; Hypoxanthine; L-isoleucine; potassium; Kestose (2 fru, 1 glc inulin-type fructo-oligosaccharide); Kestopentaose (4 fru, 1 glc inulin-type fructo-oligosaccharide); Kestotetraose (3 fru, 1 glc inulin-type fructo-oligosaccharide); D-lactate; L-lactate; Lactulose; Lactose; L-leucine; L-lysine; Maltose; Maltohexaose; maltotriose; D-Mannose; mannotriose (beta-1,4); D-Methionine; L-methionine; L-methionyl-L-alanine; L-methionine-R-sulfoxide; L-Methionine Sulfoxide; magnesium; Mn2+; D-Mannitol; Menaquinone 7; Menaquinone 8; Sodium; Nicotinate; Nitrosochloramphenicol; Ammonium; Nitrite; Nitrazepam, Benzalin, Neozepam; O2; Ornithine; Lead; Protoheme; hydrogenphosphate; (R)-Pantothenate; L-proline; Putrescine; Ubiquinone-8; D-ribose; Riboflavin; Salicin; D-glucitol; D-serine; L-serine; Siroheme; sulfate; Spermidine; Succinate; Sucrose; Taurine; taurocholate; taurochenodeoxycholate; Thiamin; L-threonine; Trehalose; L-tryptophan; Tyramine; L-tyrosine; uracil; L-valine; Xanthine; aldehydo-D-xylose; Zinc.

Genes: OK7_RS17085, OK7_RS12250, OK7_RS22310, OK7_RS22285, OK7_RS12265, OK7_RS09360, OK7_RS09315, OK7_RS17090, OK7_RS08830, OK7_RS09600, OK7_RS13010, OK7_RS12995, OK7_RS17340, OK7_RS09530, OK7_RS12235, OK7_RS12260, OK7_RS20335, OK7_RS16765, OK7_RS21735, OK7_RS09595, OK7_RS09635, OK7_RS18455, OK7_RS09310, OK7_RS12245, OK7_RS18595, OK7_RS22220, OK7_RS21515, OK7_RS16700, OK7_RS20360, OK7_RS22450, OK7_RS08650, OK7_RS21530, OK7_RS10385, OK7_RS20300, OK7_RS12695, OK7_RS08310, OK7_RS21855, OK7_RS18295, OK7_RS17105, OK7_RS21565, OK7_RS17890, OK7_RS21520, OK7_RS12230, OK7_RS18465, OK7_RS10210, OK7_RS16570, OK7_RS17100, OK7_RS21535, OK7_RS10160, OK7_RS21540, OK7_RS08655, OK7_RS11140, OK7_RS20845, OK7_RS17095, OK7_RS18570, OK7_RS08660, OK7_RS21605, OK7_RS12240, OK7_RS21555, OK7_RS21460, OK7_RS21505, OK7_RS22060, OK7_RS13245, OK7_RS12220, OK7_RS10390, OK7_RS16725, OK7_RS21480, OK7_RS21510, OK7_RS10840, OK7_RS08825, OK7_RS21545, OK7_RS22440, OK7_RS10165, OK7_RS13240, OK7_RS21575, OK7_RS21485, OK7_RS19750, OK7_RS21570, OK7_RS21465, OK7_RS13305, OK7_RS12885, OK7_RS12030, OK7_RS21600, OK7_RS21580, OK7_RS12910, OK7_RS21495, OK7_RS12340, OK7_RS21550, OK7_RS12165, OK7_RS21560, OK7_RS12690, OK7_RS17895, OK7_RS21610, OK7_RS10170, OK7_RS21525, OK7_RS21620, OK7_RS21675, OK7_RS12270, OK7_RS21500, OK7_RS18285, OK7_RS18900, OK7_RS21490, OK7_RS16775, OK7_RS12275, OK7_RS12905, OK7_RS13135, OK7_RS13140, OK7_RS17795, OK7_RS15535, OK7_RS09455, OK7_RS21615, OK7_RS09630, OK7_RS17800, OK7_RS21730